Purine metabolism - Rhizobium sp. SRDI969
KEGG pathway rhis00230
Organism: Rhizobium sp. SRDI969 (Prokaryotes > Bacteria > Alphaproteobacteria > Rhizobium)
The steps and any description are KEGG's general ones. This genome's genes are matched to them by orthology.
Only part of this genome's gene assignments is listed here.
Class: Metabolism > Nucleotide metabolism

## De novo purine biosynthesis, PRPP + glutamine => IMP (module M00048, complete in this genome)
(1) 5-Phospho-alpha-D-ribose 1-diphosphate + L-Glutamine => 5-Phosphoribosylamine. 5-Phosphoribosylamine + Diphosphate + L-Glutamate <=> L-Glutamine + 5-Phospho-alpha-D-ribose 1-diphosphate + H2O (R01072, EC 2.4.2.14). Catalysed by amidophosphoribosyltransferase: purF (N2A41_06530).
(2) 5-Phosphoribosylamine => 5'-Phosphoribosylglycinamide. Reaction R04144.
(3) 5'-Phosphoribosylglycinamide => 5'-Phosphoribosyl-N-formylglycinamide. Reaction R04325 or R06974.
(4) 5'-Phosphoribosyl-N-formylglycinamide => 2-(Formamido)-N1-(5'-phosphoribosyl)acetamidine. ATP + 5'-Phosphoribosyl-N-formylglycinamide + L-Glutamine + H2O <=> ADP + Orthophosphate + 2-(Formamido)-N1-(5'-phosphoribosyl)acetamidine + L-Glutamate (R04463, EC 6.3.5.3). Catalysed by phosphoribosylformylglycinamidine synthase subunit PurS: purS (N2A41_10945); phosphoribosylformylglycinamidine synthase subunit PurQ / glutaminase: purQ (N2A41_10955); phosphoribosylformylglycinamidine synthase subunit PurL: purL (N2A41_10980).
(5) 2-(Formamido)-N1-(5'-phosphoribosyl)acetamidine => Aminoimidazole ribotide. ATP + 2-(Formamido)-N1-(5'-phosphoribosyl)acetamidine <=> ADP + Orthophosphate + Aminoimidazole ribotide (R04208, EC 6.3.3.1). Catalysed by phosphoribosylformylglycinamidine cyclo-ligase: purM (N2A41_06815).
(6) Aminoimidazole ribotide => 5-Carboxyamino-1-(5-phospho-D-ribosyl)imidazole. Reaction R07404.
(7) 5-Carboxyamino-1-(5-phospho-D-ribosyl)imidazole <=> 1-(5-Phospho-D-ribosyl)-5-amino-4-imidazolecarboxylate. Reaction R07405.
(8) 1-(5-Phospho-D-ribosyl)-5-amino-4-imidazolecarboxylate <=> 1-(5'-Phosphoribosyl)-5-amino-4-(N-succinocarboxamide)-imidazole. ATP + 1-(5-Phospho-D-ribosyl)-5-amino-4-imidazolecarboxylate + L-Aspartate <=> ADP + Orthophosphate + 1-(5'-Phosphoribosyl)-5-amino-4-(N-succinocarboxamide)-imidazole (R04591, EC 6.3.2.6). Catalysed by phosphoribosylaminoimidazole-succinocarboxamide synthase: N2A41_10940, N2A41_17500.
(9) 1-(5'-Phosphoribosyl)-5-amino-4-(N-succinocarboxamide)-imidazole <=> 1-(5'-Phosphoribosyl)-5-amino-4-imidazolecarboxamide. 1-(5'-Phosphoribosyl)-5-amino-4-(N-succinocarboxamide)-imidazole <=> Fumarate + 1-(5'-Phosphoribosyl)-5-amino-4-imidazolecarboxamide (R04559, EC 4.3.2.2). Catalysed by adenylosuccinate lyase: purB (N2A41_10910).
(10) 1-(5'-Phosphoribosyl)-5-amino-4-imidazolecarboxamide => 1-(5'-Phosphoribosyl)-5-formamido-4-imidazolecarboxamide. 10-Formyltetrahydrofolate + 1-(5'-Phosphoribosyl)-5-amino-4-imidazolecarboxamide <=> Tetrahydrofolate + 1-(5'-Phosphoribosyl)-5-formamido-4-imidazolecarboxamide (R04560, EC 2.1.2.3). Catalysed by phosphoribosylaminoimidazolecarboxamide formyltransferase / IMP cyclohydrolase: purH (N2A41_22125).
(11) 1-(5'-Phosphoribosyl)-5-formamido-4-imidazolecarboxamide <=> IMP. IMP + H2O <=> 1-(5'-Phosphoribosyl)-5-formamido-4-imidazolecarboxamide (R01127, EC 3.5.4.10). Catalysed by phosphoribosylaminoimidazolecarboxamide formyltransferase / IMP cyclohydrolase: purH.

## Adenine ribonucleotide biosynthesis, IMP => ADP,ATP (module M00049, complete in this genome)
(1) IMP => N6-(1,2-Dicarboxyethyl)-AMP. Reaction R01135.
(2) N6-(1,2-Dicarboxyethyl)-AMP => AMP. N6-(1,2-Dicarboxyethyl)-AMP <=> Fumarate + AMP (R01083, EC 4.3.2.2). Catalysed by adenylosuccinate lyase: purB.
(3) AMP <=> ADP. Reaction R00127 or R00333.
(4) ADP <=> ATP. ATP + NDP <=> ADP + Nucleoside triphosphate (R00331, EC 2.7.4.6). Catalysed by nucleoside-diphosphate kinase: ndk (N2A41_06720).

## Guanine ribonucleotide biosynthesis, IMP => GDP,GTP (module M00050, partly present)
(1) IMP => Xanthosine 5'-phosphate. Reaction R01130.
(2) Xanthosine 5'-phosphate => GMP. ATP + Xanthosine 5'-phosphate + Ammonia <=> AMP + Diphosphate + GMP (R01230, EC 6.3.5.2). Catalysed by GMP synthase (glutamine-hydrolysing): guaA (N2A41_23815). Alternatively: ATP + Xanthosine 5'-phosphate + L-Glutamine + H2O <=> AMP + Diphosphate + GMP + L-Glutamate (R01231, EC 6.3.5.2). Catalysed by GMP synthase (glutamine-hydrolysing): guaA.
(3) GMP <=> GDP. ATP + GMP <=> ADP + GDP (R00332, EC 2.7.4.8). Catalysed by guanylate kinase: gmk (N2A41_06630).
(4) GDP <=> GTP. ATP + GDP <=> ADP + GTP (R00330, EC 2.7.4.6). Catalysed by nucleoside-diphosphate kinase: ndk.

## Guanine ribonucleotide degradation, GMP => Urate (module M00959, partly present)
(1) GMP => Guanosine. GMP + H2O <=> Guanosine + Orthophosphate (R01227, EC 3.1.3.5). Catalysed by 5'/3'-nucleotidase: surE (N2A41_08655).
(2) Guanosine <=> Guanine. Reaction R02147.
(3) Guanine => Xanthine. Guanine + H2O <=> Xanthine + Ammonia (R01676, EC 3.5.4.3). Catalysed by guanine deaminase: guaD (N2A41_15675).
(4) Xanthine => Urate. Xanthine + NAD+ + H2O <=> Urate + NADH + H+ (R02103, EC 1.17.1.4). Catalysed by xanthine dehydrogenase YagT iron-sulfur-binding subunit: paoA (N2A41_25340).

## Further reactions
IMP => Inosine. IMP + H2O <=> Inosine + Orthophosphate (R01126, EC 3.1.3.5). Catalysed by 5'/3'-nucleotidase: surE.
AMP => Adenosine. AMP + H2O <=> Adenosine + Orthophosphate (R00183, EC 3.1.3.5). Catalysed by 5'/3'-nucleotidase: surE.
Hypoxanthine => Xanthine. Hypoxanthine + NAD+ + H2O <=> Xanthine + NADH + H+ (R01768, EC 1.17.1.4). Catalysed by xanthine dehydrogenase YagT iron-sulfur-binding subunit: paoA.
5-Hydroxyisourate => 5-Hydroxy-2-oxo-4-ureido-2,5-dihydro-1H-imidazole-5-carboxylate. 5-Hydroxyisourate + H2O <=> 5-Hydroxy-2-oxo-4-ureido-2,5-dihydro-1H-imidazole-5-carboxylate (R06601, EC 3.5.2.17). Catalysed by 5-hydroxyisourate hydrolase: uraH (N2A41_15725).
(S)-Allantoin <=> Allantoate. (S)-Allantoin + H2O <=> Allantoate (R02425, EC 3.5.2.5). Catalysed by allantoinase: puuE (N2A41_15745).
Hypoxanthine => IMP. IMP + Diphosphate <=> Hypoxanthine + 5-Phospho-alpha-D-ribose 1-diphosphate (R01132, EC 2.4.2.8). Catalysed by hypoxanthine phosphoribosyltransferase: hpt (N2A41_20440).
dADP <=> dATP. ATP + dADP <=> ADP + dATP (R01137, EC 2.7.4.6). Catalysed by nucleoside-diphosphate kinase: ndk.
dAMP <=> Deoxyadenosine. dAMP + H2O <=> Deoxyadenosine + Orthophosphate (R02088, EC 3.1.3.5). Catalysed by 5'/3'-nucleotidase: surE.
Xanthine => Xanthosine 5'-phosphate. Xanthosine 5'-phosphate + Diphosphate <=> Xanthine + 5-Phospho-alpha-D-ribose 1-diphosphate (R02142, EC 2.4.2.22, 2.4.2.8). Catalysed by hypoxanthine phosphoribosyltransferase: hpt; xanthine phosphoribosyltransferase: gpt (N2A41_08205).
Xanthosine 5'-phosphate => Xanthosine. Xanthosine 5'-phosphate + H2O <=> Xanthosine + Orthophosphate (R02719, EC 3.1.3.5). Catalysed by 5'/3'-nucleotidase: surE.
Urea => HCO3- + Ammonia. Urea + 2 H2O <=> HCO3- + 2 Ammonia (R13420, EC 3.5.1.5). Catalysed by urease subunit alpha: ureC (N2A41_16755).
ATP => AMP. ATP + H2O <=> AMP + Diphosphate (R00087, EC 3.6.1.9). Catalysed by nucleoside triphosphate diphosphatase: mazG (N2A41_09355).
ATP => 3',5'-Cyclic AMP. ATP <=> 3',5'-Cyclic AMP + Diphosphate (R00089, EC 4.6.1.1). Catalysed by adenylate cyclase: N2A41_19180.
Guanine => GMP. GMP + Diphosphate <=> Guanine + 5-Phospho-alpha-D-ribose 1-diphosphate (R01229, EC 2.4.2.22, 2.4.2.8). Catalysed by hypoxanthine phosphoribosyltransferase: hpt; xanthine phosphoribosyltransferase: gpt.
dGDP <=> dGTP. ATP + dGDP <=> ADP + dGTP (R01857, EC 2.7.4.6). Catalysed by nucleoside-diphosphate kinase: ndk.
dGTP => dGMP. dGTP + H2O <=> dGMP + Diphosphate (R01855, EC 3.6.1.-). Catalysed by XTP/dITP diphosphohydrolase: rdgB (N2A41_00020).
dGMP <=> Deoxyguanosine. dGMP + H2O <=> Deoxyguanosine + Orthophosphate (R01968, EC 3.1.3.5). Catalysed by 5'/3'-nucleotidase: surE.
dGMP <=> dGDP. ATP + dGMP <=> ADP + dGDP (R02090, EC 2.7.4.8). Catalysed by guanylate kinase: gmk.
N6-Succino-2-amino-2'-deoxyadenylate => dZMP. N6-Succino-2-amino-2'-deoxyadenylate <=> dZMP + Fumarate (R12851, EC 4.3.2.2). Catalysed by adenylosuccinate lyase: purB.
dZMP => dZDP. dZMP + ATP <=> dZDP + ADP (R12852, EC 2.7.4.8). Catalysed by guanylate kinase: gmk.
dZDP => dZTP. dZDP + ATP <=> dZTP + ADP (R12853, EC 2.7.4.6). Catalysed by nucleoside-diphosphate kinase: ndk.
GTP => GMP. GTP + H2O <=> GMP + Diphosphate (R00426, EC 3.6.1.9). Catalysed by nucleoside triphosphate diphosphatase: mazG.
GTP => 3',5'-Cyclic GMP. GTP <=> 3',5'-Cyclic GMP + Diphosphate (R00434, EC 4.6.1.1). Catalysed by adenylate cyclase: N2A41_19180.
IDP <=> ITP. ATP + IDP <=> ADP + ITP (R00722, EC 2.7.4.6). Catalysed by nucleoside-diphosphate kinase: ndk.
ITP => IMP. ITP + H2O <=> IMP + Diphosphate (R00720, EC 3.6.1.66). Catalysed by XTP/dITP diphosphohydrolase: rdgB; nucleoside triphosphate diphosphatase: mazG.
alpha-D-Ribose 1-phosphate <=> D-Ribose 5-phosphate (R01057, EC 5.4.2.2). Catalysed by phosphoglucomutase: N2A41_18520.
XTP => Xanthosine 5'-phosphate. XTP + H2O <=> Xanthosine 5'-phosphate + Diphosphate (R02720, EC 3.6.1.66). Catalysed by XTP/dITP diphosphohydrolase: rdgB.
dIDP <=> dITP. ATP + dIDP <=> ADP + dITP (R03530, EC 2.7.4.6). Catalysed by nucleoside-diphosphate kinase: ndk.
dITP => 2'-Deoxyinosine 5'-phosphate. dITP + H2O <=> 2'-Deoxyinosine 5'-phosphate + Diphosphate (R03531, EC 3.6.1.66). Catalysed by XTP/dITP diphosphohydrolase: rdgB.
3'-AMP => Adenosine. 3'-AMP + H2O <=> Adenosine + Orthophosphate (R01562, EC 3.1.3.6). Catalysed by 5'/3'-nucleotidase: surE.
Guanosine 3'-phosphate => Guanosine. Guanosine 3'-phosphate + H2O <=> Guanosine + Orthophosphate (R02148, EC 3.1.3.6). Catalysed by 5'/3'-nucleotidase: surE.
Sulfate => Adenylyl sulfate. ATP + Sulfate <=> Diphosphate + Adenylyl sulfate (R00529, EC 2.7.7.4). Catalysed by sulfate adenylyltransferase subunit 1: cysN (N2A41_05030); sulfate adenylyltransferase subunit 2: cysD (N2A41_05035).

## Modules complete in this genome
De novo purine biosynthesis, PRPP + glutamine => IMP (M00048)
Adenine ribonucleotide biosynthesis, IMP => ADP,ATP (M00049)
